4_gapfilling_aucome (AuReMe/MeneVal): L-arginine degradation II (AST pathway)
Organism: an organism or community that the file does not name
5 reactions and 5 genes.

reaction | equation | compartment | EC | gene rule | PMID
ARGININE-N-SUCCINYLTRANSFERASE-RXN: Arginine N-succinyltransferase | succinyl-CoA + L-arginine -> H+ + N2-succinyl-L-arginine + CoA | cytosol | - | c2147 | -
SUCCARGDIHYDRO-RXN: Succinylarginine dihydrolase | 2 H+ + N2-succinyl-L-arginine + 2 H2O -> CO2 + 2 ammonium + N2-succinyl-L-ornithine | cytosol | - | c2145 | -
SUCCORNTRANSAM-RXN: Succinylornithine transaminase | N2-succinyl-L-ornithine + 2-oxoglutarate <-> L-glutamate + N2-succinyl-L-glutamate 5-semialdehyde | cytosol | - | c2148 | -
SUCCGLUALDDEHYD-RXN: Succinylglutamic semialdehyde dehydrogenase | N2-succinyl-L-glutamate 5-semialdehyde + NAD+ + H2O -> N2-succinylglutamate + NADH + 2 H+ | cytosol | - | c2146 | -
SUCCGLUDESUCC-RXN: Succinylglutamate desuccinylase | N2-succinylglutamate + H2O -> L-glutamate + succinate | cytosol | - | c2144 | -

Genes: c2147, c2145, c2146, c2144, c2148